Vitamin B12 metabolism in Salmonella enterica subsp enterica serovar Agona str 36 H 00
Subsystem of AGORA2 Salmonella enterica subsp enterica serovar Agona str 36 H 00, a genome-scale metabolic model of Salmonella enterica subsp enterica serovar Agona str 36 H 00, version 2.01. It holds 36 reactions and 30 genes.

1. Cobinamide adenyltransferase (CBIAT), EC 2.5.1.17
   ATP + Cobinamide + H+ ⇌ Adenosyl cobinamide + triphosphate(5-)  (cytosol)
   Genes: SA36_RS18255

2. Adenosyl cobinamide kinase (ADOCBIK), EC 2.7.1.156
   Adenosyl cobinamide + ATP → Adenosyl cobinamide phosphate + ADP + H+  (cytosol)
   Genes: SA36_RS22850 or (SA36_RS12005 or WP_000951827.1)

3. Adenosyl cobinamide phosphate guanyltransferase (ACBIPGT), EC 2.7.1.156
   Adenosyl cobinamide phosphate + GTP + H+ → Adenosine-GDP-cobinamide + Diphosphate  (cytosol)
   Genes: 1265617.3.3547_35.peg

4. Adenosylcobalamin 5-phosphate synthase (ADOCBLS), EC 3.1.3.73
   Adenosine-GDP-cobinamide + N1-(alpha-D-ribosyl)-5,6-dimethylbenzimidazole → Adenosylcobalamin + GMP + H+  (cytosol)
   Genes: 1265617.3.3546_37.peg

5. Adenosyl cobinamide kinase (GTP) (ADOCBIK2), EC 2.7.1.156
   Adenosyl cobinamide + GTP → Adenosyl cobinamide phosphate + GDP + H+  (cytosol)
   Genes: SA36_RS22850 or (SA36_RS12005 or WP_000951827.1)

6. NADH cobIIalamin oxidoreductase (CBL2D), EC 1.16.1.4
   2 Cob(I)alamin + H+ + NAD+ ⇌ 2 Cob(II)alamin + NADH  (cytosol)
   Genes: SA36_RS23025

7. precorrin-3B C17-methyltransferase (CPC3MT), EC 2.1.1.131
   S-Adenosyl-L-methionine + cobalt-precorrin 3 → S-Adenosyl-L-homocysteine + cobalt-precorrin 4  (cytosol)
   Genes: 1265617.3.3556_9.peg or 1265617.3.3557_9.peg

8. S adenosyl L methionine precorrin 1 C methyltransferase (P1CM)
   S-Adenosyl-L-methionine + Precorrin 1 ⇌ S-Adenosyl-L-homocysteine + dihydrosirohydrochlorin  (cytosol)
   Genes: SA36_RS22715

9. S adenosyl L methionine uroporphyrinogen III C methyltransferase (UPP3MT3)
   S-Adenosyl-L-methionine + Uroporphyrinogen III ⇌ S-Adenosyl-L-homocysteine + H+ + Precorrin 1  (cytosol)
   Genes: SA36_RS22715

10. precorrin-2 C20-methyltransferase (PC20M), EC 2.1.1.130
   S-Adenosyl-L-methionine + dihydrosirohydrochlorin → S-Adenosyl-L-homocysteine + H+ + Precorrin 3 A  (cytosol)
   Genes: 1265617.3.3553.peg

11. sirohydrochlorin dehydrogenase (NAD) (SHCHD2), EC 1.3.1.76, 2.1.1.107
   dihydrosirohydrochlorin + NAD+ → H+ + NADH + sirohydrochlorin  (cytosol)
   Genes: 1265617.3.3505_1.peg or 1265617.3.3505_1.peg

12. sirohydrochlorin cobaltochelatase, irreversible (SHCHCC2), EC 4.99.1.3
   Co2+ + sirohydrochlorin → cobalt-precorrin 2 + H+  (cytosol)
   Genes: 1265617.3.3554_3.peg

13. sirohydrochlorin ferrochelatase (SHCHF), EC 2.1.1.107, 1.3.1.76, 4.99.1.4
   Fe2+ + sirohydrochlorin → 3 H+ + Siroheme  (cytosol)
   Genes: SA36_RS22715 or SA36_RS22885

14. precorrin-4 C11-methyltransferase (CPC4MT), EC 2.1.1.133
   S-Adenosyl-L-methionine + cobalt-precorrin 4 → S-Adenosyl-L-homocysteine + cobalt-precorrin 5 + H+  (cytosol)

15. precorrin-5 C1-methyltransferase (CPC5MT), EC 2.1.1.-
   S-Adenosyl-L-methionine + cobalt-precorrin 5 + H2O → Acetaldehyde + S-Adenosyl-L-homocysteine + cobalt-precorrin 6 + H+  (cytosol)

16. precorrin-6A reductase (CPC6R), EC 1.3.1.54
   cobalt-precorrin 6 + H+ + NADPH → cobalt-dihydro-precorrin 6 + NADP+  (cytosol)
   Genes: 1265617.3.3555_15.peg

17. precorrin-6Y C5,15-methyltransferase (decarboxylating) (CPC6MT), EC 2.1.1.132
   2 S-Adenosyl-L-methionine + cobalt-dihydro-precorrin 6 → 2 S-Adenosyl-L-homocysteine + CO2 + cobalt-precorrin 8 + H+  (cytosol)
   Genes: 1265617.3.3560.peg

18. precorrin-8X methylmutase (CPC8MM), EC 5.4.1.2
   cobalt-precorrin 8 ⇌ Cobyrinate  (cytosol)
   Genes: 1265617.3.3562_24.peg

19. Cob(II)yrinate a,c-diamide synthase (glutamine-hydrolysing) (CYRDAS), EC 6.3.1.-
   2 ATP + Cobyrinate + 2 L-glutamine + H2O → 2 ADP + Cob(II)yrinate a,c diamide + 2 L-glutamate + H+ + Diphosphate  (cytosol)
   Genes: 1265617.3.3564_27.peg

20. cob(II)yrinic acid a,c-diamide reductase (CYRDAR), EC 1.16.8.1
   2 Cob(II)yrinate a,c diamide + NADH → 2 Cob(I)yrinate a,c diamide + H+ + NAD+  (cytosol)

21. cob(I)yrinic acid a,c-diamide adenosyltransferase (CYRDAAT), EC 2.5.1.17
   ATP + Cob(I)yrinate a,c diamide + H+ → Adenosyl cobyrinate diamide + triphosphate(5-)  (cytosol)
   Genes: 1265617.3.2503_31.peg or 1265617.3.3579_31.peg

22. adenosylcobyric acid synthase (glutamine-hydrolysing) (ADCYRS), EC 6.3.5.10
   Adenosyl cobyrinate diamide + 4 ATP + 4 L-glutamine + 4 H2O → adenosyl-cobyric acid + 4 ADP + 4 L-glutamate + 4 H+ + 4 phosphate  (cytosol)
   Genes: 1265617.3.3548.peg

23. adenosylcobinamide-phosphate synthase (ADCPS1), EC 6.3.1.10
   adenosyl-cobyric acid + 1-Aminopropan-2-ol + ATP → Adenosyl cobinamide + ADP + H+ + phosphate  (cytosol)
   Genes: 1265617.3.3396.peg

24. adenosylcobinamide-phosphate synthase (ADCPS2), EC 6.3.1.10
   adenosyl-cobyric acid + D-1-Aminopropan-2-ol O-phosphate + ATP → Adenosyl cobinamide phosphate + ADP + H+ + phosphate  (cytosol)
   Genes: 1265617.3.3563.peg

25. Precorrin-5 C1-methyltransferase, step 2 (CPC5MT2)
   S-Adenosyl-L-methionine + Cobalt-precorrin-5b → S-Adenosyl-L-homocysteine + cobalt-precorrin 6  (cytosol)
   Genes: 1265617.3.3561_13.peg

26. Oxygen Independent coproporphyrinogen-III oxidase (CPPPGO2), EC 1.3.99.22
   2 S-Adenosyl-L-methionine + Coproporphyrinogen III → 2 CO2 + 2 5-Deoxyadenosine + 2 L-methionine + Protoporphyrinogen IX  (cytosol)
   Genes: SA36_RS23985

27. protoporphyrinogen oxidase (anaerobic) (PPPGO3), EC 1.3.3.4
   3 Fumarate + Protoporphyrinogen IX → Protoporphyrin + 3 Succinate  (cytosol)
   Genes: SA36_RS25795

28. L threonine kinase (LTHRK), EC 2.7.1.177
   ATP + L-threonine → ADP + H+ + L-Threonine O-3-phosphate  (cytosol)

29. threonine-phosphate decarboxylase (THRPD), EC 4.1.1.81
   H+ + L-Threonine O-3-phosphate → D-1-Aminopropan-2-ol O-phosphate + CO2  (cytosol)
   Genes: 1265617.3.747.peg

30. precorrin-3B C17-methyltransferase (PC17M), EC 2.1.1.131
   S-Adenosyl-L-methionine + Precorrin 3B → S-Adenosyl-L-homocysteine + 3 H+ + Precorrin 4  (cytosol)
   Genes: 1265617.3.3556_9.peg or 1265617.3.3557_9.peg

31. precorrin-4 C11-methyltransferase (PC11M), EC 2.1.1.133
   S-Adenosyl-L-methionine + Precorrin 4 → S-Adenosyl-L-homocysteine + H+ + Precorrin 5  (cytosol)
   Genes: 1265617.3.3558.peg

32. precorrin-6A reductase (PC6AR), EC 1.3.1.54
   H+ + NADPH + Precorrin 6A → NADP+ + Precorrin 6B  (cytosol)
   Genes: 1265617.3.3555_15.peg

33. precorrin-6Y C5,15-methyltransferase (decarboxylating) (PC6YM), EC 2.1.1.132
   2 S-Adenosyl-L-methionine + Precorrin 6B → 2 S-Adenosyl-L-homocysteine + CO2 + 2 H+ + Precorrin 8  (cytosol)
   Genes: 1265617.3.3559_17.peg

34. precorrin-8X methylmutase (PC8XM), EC 5.4.1.2
   H+ + Precorrin 8 → Hydrogenobyrinate  (cytosol)
   Genes: 1265617.3.3562_24.peg

35. Hydrogenobyrinate  <=> Hydrogenobyrinate a,c diamide (R05224), EC 6.3.5.9, 6.3.5.11
   2 ATP + 2 L-glutamine + H2O + Hydrogenobyrinate → 2 ADP + 2 L-glutamate + H+ + Hydrogenobyrinate a,c diamide + Diphosphate  (cytosol)
   Genes: 1265617.3.3564_27.peg

36. alpha-ribazole 5-phosphate phosphatase (RZ5PP), EC 3.1.3.-
   N1-(5-Phospho-alpha-D-ribosyl)-5,6-dimethylbenzimidazole + H2O → phosphate + N1-(alpha-D-ribosyl)-5,6-dimethylbenzimidazole  (cytosol)
   Genes: SA36_RS10285